# Metabolic pathways - Thermodesulfobium narugense (part 1 of 5)
KEGG pathway tnr01100
Organism: Thermodesulfobium narugense (Prokaryotes > Bacteria > Thermodesulfobiota > Thermodesulfobium)
The steps and any description are KEGG's general ones. This genome's genes are matched to them by orthology.
Only part of this genome's gene assignments is listed here.
Class: Pathway map

[Fatty acid biosynthesis, elongation (module M00083, complete in this genome)]
Step 1: Acetyl-[acyl-carrier protein] + Malonyl-[acyl-carrier protein] <=> Acetoacetyl-[acp]. Acetyl-[acyl-carrier protein] + Malonyl-[acyl-carrier protein] <=> Acetoacetyl-[acp] + CO2 + Acyl-carrier protein (R04355, EC 2.3.1.179). Catalysed by 3-oxoacyl-[acyl-carrier-protein] synthase II: Thena_1431.
Step 2: Acetoacetyl-[acp] <=> (3R)-3-Hydroxybutanoyl-[acyl-carrier protein]. (3R)-3-Hydroxybutanoyl-[acyl-carrier protein] + NADP+ <=> Acetoacetyl-[acp] + NADPH + H+ (R04533, EC 1.1.1.100). Catalysed by 3-oxoacyl-[acyl-carrier protein] reductase: Thena_1434.
Step 3: (3R)-3-Hydroxybutanoyl-[acyl-carrier protein] <=> But-2-enoyl-[acyl-carrier protein]. (3R)-3-Hydroxybutanoyl-[acyl-carrier protein] <=> But-2-enoyl-[acyl-carrier protein] + H2O (R04428, EC 4.2.1.59). Catalysed by 3-hydroxyacyl-[acyl-carrier-protein] dehydratase: Thena_0060.
Step 4: But-2-enoyl-[acyl-carrier protein] <=> Butyryl-[acp]. Butyryl-[acp] + NAD+ <=> But-2-enoyl-[acyl-carrier protein] + NADH + H+ (R04429, EC 1.3.1.9). Catalysed by enoyl-[acyl-carrier protein] reductase I: Thena_1678. Alternatively: Butyryl-[acp] + NADP+ <=> But-2-enoyl-[acyl-carrier protein] + NADPH + H+ (R04430, EC 1.3.1.10). Catalysed by enoyl-[acyl-carrier protein] reductase I: Thena_1678.
Step 5: Butyryl-[acp] + Malonyl-[acyl-carrier protein] <=> 3-Oxohexanoyl-[acp]. Butyryl-[acp] + Malonyl-[acyl-carrier protein] <=> 3-Oxohexanoyl-[acp] + CO2 + Acyl-carrier protein (R04952, EC 2.3.1.179). Catalysed by 3-oxoacyl-[acyl-carrier-protein] synthase II: Thena_1431.
Step 6: 3-Oxohexanoyl-[acp] <=> (3R)-3-Hydroxyhexanoyl-[acyl-carrier protein]. (3R)-3-Hydroxyhexanoyl-[acyl-carrier protein] + NADP+ <=> 3-Oxohexanoyl-[acp] + NADPH + H+ (R04953, EC 1.1.1.100). Catalysed by 3-oxoacyl-[acyl-carrier protein] reductase: Thena_1434.
Step 7: (3R)-3-Hydroxyhexanoyl-[acyl-carrier protein] <=> trans-Hex-2-enoyl-[acp]. (3R)-3-Hydroxyhexanoyl-[acyl-carrier protein] <=> trans-Hex-2-enoyl-[acp] + H2O (R04954, EC 4.2.1.59). Catalysed by 3-hydroxyacyl-[acyl-carrier-protein] dehydratase: Thena_0060.
Step 8: trans-Hex-2-enoyl-[acp] <=> Hexanoyl-[acp]. Hexanoyl-[acp] + NAD+ <=> trans-Hex-2-enoyl-[acp] + NADH + H+ (R04955, EC 1.3.1.9). Catalysed by enoyl-[acyl-carrier protein] reductase I: Thena_1678. Alternatively: Hexanoyl-[acp] + NADP+ <=> trans-Hex-2-enoyl-[acp] + NADPH + H+ (R04956, EC 1.3.1.10). Catalysed by enoyl-[acyl-carrier protein] reductase I: Thena_1678.
Step 9: Hexanoyl-[acp] + Malonyl-[acyl-carrier protein] <=> 3-Oxooctanoyl-[acp]. Hexanoyl-[acp] + Malonyl-[acyl-carrier protein] <=> 3-Oxooctanoyl-[acp] + CO2 + Acyl-carrier protein (R04957, EC 2.3.1.179). Catalysed by 3-oxoacyl-[acyl-carrier-protein] synthase II: Thena_1431.
Step 10: 3-Oxooctanoyl-[acp] <=> (3R)-3-Hydroxyoctanoyl-[acyl-carrier protein]. (3R)-3-Hydroxyoctanoyl-[acyl-carrier protein] + NADP+ <=> 3-Oxooctanoyl-[acp] + NADPH + H+ (R04536, EC 1.1.1.100). Catalysed by 3-oxoacyl-[acyl-carrier protein] reductase: Thena_1434.
Step 11: (3R)-3-Hydroxyoctanoyl-[acyl-carrier protein] <=> trans-Oct-2-enoyl-[acp]. (3R)-3-Hydroxyoctanoyl-[acyl-carrier protein] <=> trans-Oct-2-enoyl-[acp] + H2O (R04537, EC 4.2.1.59). Catalysed by 3-hydroxyacyl-[acyl-carrier-protein] dehydratase: Thena_0060.
Step 12: trans-Oct-2-enoyl-[acp] <=> Octanoyl-[acp]. Octanoyl-[acp] + NAD+ <=> trans-Oct-2-enoyl-[acp] + NADH + H+ (R04958, EC 1.3.1.9). Catalysed by enoyl-[acyl-carrier protein] reductase I: Thena_1678. Alternatively: Octanoyl-[acp] + NADP+ <=> trans-Oct-2-enoyl-[acp] + NADPH + H+ (R04959, EC 1.3.1.10). Catalysed by enoyl-[acyl-carrier protein] reductase I: Thena_1678.
Step 13: Octanoyl-[acp] + Malonyl-[acyl-carrier protein] <=> 3-Oxodecanoyl-[acp]. Octanoyl-[acp] + Malonyl-[acyl-carrier protein] <=> 3-Oxodecanoyl-[acp] + CO2 + Acyl-carrier protein (R04960, EC 2.3.1.179). Catalysed by 3-oxoacyl-[acyl-carrier-protein] synthase II: Thena_1431.
Step 14: 3-Oxodecanoyl-[acp] <=> (3R)-3-Hydroxydecanoyl-[acyl-carrier protein]. (3R)-3-Hydroxydecanoyl-[acyl-carrier protein] + NADP+ <=> 3-Oxodecanoyl-[acp] + NADPH (R04534, EC 1.1.1.100). Catalysed by 3-oxoacyl-[acyl-carrier protein] reductase: Thena_1434.
Step 15: (3R)-3-Hydroxydecanoyl-[acyl-carrier protein] <=> trans-Dec-2-enoyl-[acp]. (3R)-3-Hydroxydecanoyl-[acyl-carrier protein] <=> trans-Dec-2-enoyl-[acp] + H2O (R04535, EC 4.2.1.59). Catalysed by 3-hydroxyacyl-[acyl-carrier-protein] dehydratase: Thena_0060.
Step 16: trans-Dec-2-enoyl-[acp] <=> Decanoyl-[acp]. Decanoyl-[acp] + NAD+ <=> trans-Dec-2-enoyl-[acp] + NADH + H+ (R04961, EC 1.3.1.9). Catalysed by enoyl-[acyl-carrier protein] reductase I: Thena_1678. Alternatively: Decanoyl-[acp] + NADP+ <=> trans-Dec-2-enoyl-[acp] + NADPH + H+ (R04962, EC 1.3.1.10). Catalysed by enoyl-[acyl-carrier protein] reductase I: Thena_1678.
Step 17: Decanoyl-[acp] + Malonyl-[acyl-carrier protein] <=> 3-Oxododecanoyl-[acp]. Decanoyl-[acp] + Malonyl-[acyl-carrier protein] <=> 3-Oxododecanoyl-[acp] + CO2 + Acyl-carrier protein (R04963, EC 2.3.1.179). Catalysed by 3-oxoacyl-[acyl-carrier-protein] synthase II: Thena_1431.
Step 18: 3-Oxododecanoyl-[acp] <=> (3R)-3-Hydroxydodecanoyl-[acyl-carrier protein]. (3R)-3-Hydroxydodecanoyl-[acyl-carrier protein] + NADP+ <=> 3-Oxododecanoyl-[acp] + NADPH + H+ (R04964, EC 1.1.1.100). Catalysed by 3-oxoacyl-[acyl-carrier protein] reductase: Thena_1434.
Step 19: (3R)-3-Hydroxydodecanoyl-[acyl-carrier protein] <=> trans-Dodec-2-enoyl-[acp]. (3R)-3-Hydroxydodecanoyl-[acyl-carrier protein] <=> trans-Dodec-2-enoyl-[acp] + H2O (R04965, EC 4.2.1.59). Catalysed by 3-hydroxyacyl-[acyl-carrier-protein] dehydratase: Thena_0060.
Step 20: trans-Dodec-2-enoyl-[acp] <=> Dodecanoyl-[acyl-carrier protein]. Dodecanoyl-[acyl-carrier protein] + NAD+ <=> trans-Dodec-2-enoyl-[acp] + NADH + H+ (R04724, EC 1.3.1.9). Catalysed by enoyl-[acyl-carrier protein] reductase I: Thena_1678. Alternatively: Dodecanoyl-[acyl-carrier protein] + NADP+ <=> trans-Dodec-2-enoyl-[acp] + NADPH + H+ (R04725, EC 1.3.1.10). Catalysed by enoyl-[acyl-carrier protein] reductase I: Thena_1678.
Step 21: Dodecanoyl-[acyl-carrier protein] + Malonyl-[acyl-carrier protein] <=> 3-Oxotetradecanoyl-[acp]. Dodecanoyl-[acyl-carrier protein] + Malonyl-[acyl-carrier protein] <=> 3-Oxotetradecanoyl-[acp] + CO2 + Acyl-carrier protein (R04726, EC 2.3.1.179). Catalysed by 3-oxoacyl-[acyl-carrier-protein] synthase II: Thena_1431.
Step 22: 3-Oxotetradecanoyl-[acp] <=> (3R)-3-Hydroxytetradecanoyl-[acyl-carrier protein]. (3R)-3-Hydroxytetradecanoyl-[acyl-carrier protein] + NADP+ <=> 3-Oxotetradecanoyl-[acp] + NADPH + H+ (R04566, EC 1.1.1.100). Catalysed by 3-oxoacyl-[acyl-carrier protein] reductase: Thena_1434.
Step 23: (3R)-3-Hydroxytetradecanoyl-[acyl-carrier protein] <=> trans-Tetradec-2-enoyl-[acp]. (3R)-3-Hydroxytetradecanoyl-[acyl-carrier protein] <=> trans-Tetradec-2-enoyl-[acp] + H2O (R04568, EC 4.2.1.59). Catalysed by 3-hydroxyacyl-[acyl-carrier-protein] dehydratase: Thena_0060.
Step 24: trans-Tetradec-2-enoyl-[acp] <=> Tetradecanoyl-[acp]. Tetradecanoyl-[acp] + NAD+ <=> trans-Tetradec-2-enoyl-[acp] + NADH + H+ (R04966, EC 1.3.1.9). Catalysed by enoyl-[acyl-carrier protein] reductase I: Thena_1678. Alternatively: Tetradecanoyl-[acp] + NADP+ <=> trans-Tetradec-2-enoyl-[acp] + NADPH + H+ (R04967, EC 1.3.1.10). Catalysed by enoyl-[acyl-carrier protein] reductase I: Thena_1678.
Step 25: Tetradecanoyl-[acp] + Malonyl-[acyl-carrier protein] <=> 3-Oxohexadecanoyl-[acp]. Tetradecanoyl-[acp] + Malonyl-[acyl-carrier protein] <=> 3-Oxohexadecanoyl-[acp] + CO2 + Acyl-carrier protein (R04968, EC 2.3.1.179). Catalysed by 3-oxoacyl-[acyl-carrier-protein] synthase II: Thena_1431.
Step 26: 3-Oxohexadecanoyl-[acp] <=> (3R)-3-Hydroxypalmitoyl-[acyl-carrier protein]. (3R)-3-Hydroxypalmitoyl-[acyl-carrier protein] + NADP+ <=> 3-Oxohexadecanoyl-[acp] + NADPH + H+ (R04543, EC 1.1.1.100). Catalysed by 3-oxoacyl-[acyl-carrier protein] reductase: Thena_1434.
Step 27: (3R)-3-Hydroxypalmitoyl-[acyl-carrier protein] <=> trans-Hexadec-2-enoyl-[acp]. (3R)-3-Hydroxypalmitoyl-[acyl-carrier protein] <=> trans-Hexadec-2-enoyl-[acp] + H2O (R04544, EC 4.2.1.59). Catalysed by 3-hydroxyacyl-[acyl-carrier-protein] dehydratase: Thena_0060.
Step 28: trans-Hexadec-2-enoyl-[acp] <=> Hexadecanoyl-[acp]. Hexadecanoyl-[acp] + NAD+ <=> trans-Hexadec-2-enoyl-[acp] + NADH + H+ (R04969, EC 1.3.1.9). Catalysed by enoyl-[acyl-carrier protein] reductase I: Thena_1678. Alternatively: Hexadecanoyl-[acp] + NADP+ <=> trans-Hexadec-2-enoyl-[acp] + NADPH + H+ (R04970, EC 1.3.1.10). Catalysed by enoyl-[acyl-carrier protein] reductase I: Thena_1678.

[Reductive pentose phosphate cycle (Calvin cycle) (module M00165, complete in this genome)]
Step 1: CO2 + D-Ribulose 1,5-bisphosphate <=> 3-Phospho-D-glycerate. D-Ribulose 1,5-bisphosphate + CO2 + H2O <=> 2 3-Phospho-D-glycerate (R00024, EC 4.1.1.39). Catalysed by ribulose-bisphosphate carboxylase large chain: Thena_0423.
Step 2: 3-Phospho-D-glycerate <=> 3-Phospho-D-glyceroyl phosphate. ATP + 3-Phospho-D-glycerate <=> ADP + 3-Phospho-D-glyceroyl phosphate (R01512, EC 2.7.2.3). Catalysed by phosphoglycerate kinase: Thena_0428, Thena_1628.
Step 3: 3-Phospho-D-glyceroyl phosphate <=> D-Glyceraldehyde 3-phosphate. D-Glyceraldehyde 3-phosphate + Orthophosphate + NAD+ <=> 3-Phospho-D-glyceroyl phosphate + NADH + H+ (R01061, EC 1.2.1.12). Catalysed by glyceraldehyde 3-phosphate dehydrogenase (phosphorylating): Thena_0427, Thena_1627.
Step 4: D-Glyceraldehyde 3-phosphate <=> Glycerone phosphate (R01015, EC 5.3.1.1). Catalysed by triosephosphate isomerase (TIM): Thena_1629.
Step 5: D-Glyceraldehyde 3-phosphate + Glycerone phosphate <=> D-Fructose 1,6-bisphosphate. D-Fructose 1,6-bisphosphate <=> Glycerone phosphate + D-Glyceraldehyde 3-phosphate (R01068, EC 4.1.2.13). Catalysed by fructose 1,6-bisphosphate aldolase/phosphatase: Thena_0472; fructose-bisphosphate aldolase, class II: Thena_1182.
Step 6: D-Fructose 1,6-bisphosphate <=> D-Fructose 6-phosphate. D-Fructose 1,6-bisphosphate + H2O <=> D-Fructose 6-phosphate + Orthophosphate (R00762, EC 3.1.3.11). Catalysed by fructose 1,6-bisphosphate aldolase/phosphatase: Thena_0472; fructose-1,6-bisphosphatase I: Thena_0429, Thena_1181.
Step 7: D-Fructose 6-phosphate + D-Glyceraldehyde 3-phosphate <=> D-Erythrose 4-phosphate + D-Xylulose 5-phosphate (R01067, EC 2.2.1.1). Catalysed by transketolase: Thena_0425, Thena_0426, Thena_0769, Thena_0770.
Step 8: D-Erythrose 4-phosphate + Glycerone phosphate <=> Sedoheptulose 1,7-bisphosphate. Sedoheptulose 1,7-bisphosphate <=> Glycerone phosphate + D-Erythrose 4-phosphate (R01829, EC 4.1.2.13). Catalysed by fructose-bisphosphate aldolase, class II: Thena_1182.
Step 9: From the product of step 7: D-Erythrose 4-phosphate + D-Fructose 6-phosphate <=> Sedoheptulose 7-phosphate + D-Glyceraldehyde 3-phosphate. Sedoheptulose 7-phosphate + D-Glyceraldehyde 3-phosphate <=> D-Erythrose 4-phosphate + D-Fructose 6-phosphate (R08575, EC 2.2.1.2). Catalysed by transaldolase: Thena_0422, Thena_1180.
Step 10: From the product of step 8: Sedoheptulose 1,7-bisphosphate <=> Sedoheptulose 7-phosphate. Reaction R01845.
Step 11: Sedoheptulose 7-phosphate + D-Glyceraldehyde 3-phosphate <=> D-Ribose 5-phosphate + D-Xylulose 5-phosphate (R01641, EC 2.2.1.1). Catalysed by transketolase: Thena_0425, Thena_0426, Thena_0769, Thena_0770.
Step 12: D-Ribose 5-phosphate <=> D-Ribulose 5-phosphate (R01056, EC 5.3.1.6). Catalysed by ribose 5-phosphate isomerase B: Thena_0430.
Step 13: From the product of step 11: D-Xylulose 5-phosphate <=> D-Ribulose 5-phosphate. D-Ribulose 5-phosphate <=> D-Xylulose 5-phosphate (R01529, EC 5.1.3.1). Catalysed by ribulose-phosphate 3-epimerase: Thena_0431.
Step 14: D-Ribulose 5-phosphate <=> D-Ribulose 1,5-bisphosphate. ATP + D-Ribulose 5-phosphate <=> ADP + D-Ribulose 1,5-bisphosphate (R01523, EC 2.7.1.19). Catalysed by phosphoribulokinase: Thena_0424.

[Valine/isoleucine biosynthesis, pyruvate => valine / 2-oxobutanoate => isoleucine (module M00019, complete in this genome)]
Step 1: Pyruvate <=> (S)-2-Acetolactate. (S)-2-Acetolactate + CO2 <=> 2 Pyruvate (R00226, EC 2.2.1.6). Catalysed by acetolactate synthase I/II/III large subunit: Thena_0565; acetolactate synthase I/III small subunit: Thena_0566.
Step 2: (S)-2-Acetolactate <=> 3-Hydroxy-3-methyl-2-oxobutanoic acid (R05071, EC 1.1.1.86). Catalysed by ketol-acid reductoisomerase: Thena_0567.
Step 3: 3-Hydroxy-3-methyl-2-oxobutanoic acid => (R)-2,3-Dihydroxy-3-methylbutanoate. (R)-2,3-Dihydroxy-3-methylbutanoate + NADP+ <=> 3-Hydroxy-3-methyl-2-oxobutanoic acid + NADPH + H+ (R04440, EC 1.1.1.86). Catalysed by ketol-acid reductoisomerase: Thena_0567.
- Alternative to steps 2-3: (S)-2-Acetolactate => (R)-2,3-Dihydroxy-3-methylbutanoate. (R)-2,3-Dihydroxy-3-methylbutanoate + NADP+ <=> (S)-2-Acetolactate + NADPH + H+ (R04439, EC 1.1.1.86). Catalysed by ketol-acid reductoisomerase: Thena_0567.
Step 4: (R)-2,3-Dihydroxy-3-methylbutanoate <=> 3-Methyl-2-oxobutanoic acid. (R)-2,3-Dihydroxy-3-methylbutanoate <=> 3-Methyl-2-oxobutanoic acid + H2O (R04441, EC 4.2.1.9). Catalysed by dihydroxy-acid dehydratase: Thena_1317.
Step 5: 3-Methyl-2-oxobutanoic acid <=> L-Valine. L-Valine + 2-Oxoglutarate <=> 3-Methyl-2-oxobutanoic acid + L-Glutamate (R01214, EC 2.6.1.42). Catalysed by branched-chain amino acid aminotransferase: Thena_1020.
Step 6: New starting compound: 2-Oxobutanoate <=> (S)-2-Aceto-2-hydroxybutanoate. Pyruvate + 2-Oxobutanoate <=> (S)-2-Aceto-2-hydroxybutanoate + CO2 (R08648, EC 2.2.1.6). Catalysed by acetolactate synthase I/II/III large subunit: Thena_0565; acetolactate synthase I/III small subunit: Thena_0566.
Step 7: (S)-2-Aceto-2-hydroxybutanoate <=> (R)-3-Hydroxy-3-methyl-2-oxopentanoate (R05069, EC 1.1.1.86). Catalysed by ketol-acid reductoisomerase: Thena_0567.
Step 8: (R)-3-Hydroxy-3-methyl-2-oxopentanoate => (R)-2,3-Dihydroxy-3-methylpentanoate. (R)-2,3-Dihydroxy-3-methylpentanoate + NADP+ <=> (R)-3-Hydroxy-3-methyl-2-oxopentanoate + NADPH + H+ (R05068, EC 1.1.1.86). Catalysed by ketol-acid reductoisomerase: Thena_0567.
Step 9: (R)-2,3-Dihydroxy-3-methylpentanoate <=> (S)-3-Methyl-2-oxopentanoic acid. (R)-2,3-Dihydroxy-3-methylpentanoate <=> (S)-3-Methyl-2-oxopentanoic acid + H2O (R05070, EC 4.2.1.9). Catalysed by dihydroxy-acid dehydratase: Thena_1317.
Step 10: (S)-3-Methyl-2-oxopentanoic acid <=> L-Isoleucine. L-Isoleucine + 2-Oxoglutarate <=> (S)-3-Methyl-2-oxopentanoic acid + L-Glutamate (R02199, EC 2.6.1.42). Catalysed by branched-chain amino acid aminotransferase: Thena_1020.

[Lysine biosynthesis, DAP aminotransferase pathway, aspartate => lysine (module M00527, complete in this genome)]
Step 1: L-Aspartate <=> 4-Phospho-L-aspartate. ATP + L-Aspartate <=> ADP + 4-Phospho-L-aspartate (R00480, EC 2.7.2.4). Catalysed by aspartate kinase: Thena_0229.
Step 2: 4-Phospho-L-aspartate <=> L-Aspartate 4-semialdehyde. L-Aspartate 4-semialdehyde + Orthophosphate + NADP+ <=> 4-Phospho-L-aspartate + NADPH + H+ (R02291, EC 1.2.1.11). Catalysed by aspartate-semialdehyde dehydrogenase: Thena_0646.
Step 3: L-Aspartate 4-semialdehyde <=> (2S,4S)-4-Hydroxy-2,3,4,5-tetrahydrodipicolinate. L-Aspartate 4-semialdehyde + Pyruvate <=> (2S,4S)-4-Hydroxy-2,3,4,5-tetrahydrodipicolinate + H2O (R10147, EC 4.3.3.7). Catalysed by 4-hydroxy-tetrahydrodipicolinate synthase: Thena_0647.
Step 4: (2S,4S)-4-Hydroxy-2,3,4,5-tetrahydrodipicolinate <=> 2,3,4,5-Tetrahydrodipicolinate. 2,3,4,5-Tetrahydrodipicolinate + NAD+ + H2O <=> (2S,4S)-4-Hydroxy-2,3,4,5-tetrahydrodipicolinate + NADH + H+ (R04198, EC 1.17.1.8). Catalysed by 4-hydroxy-tetrahydrodipicolinate reductase: Thena_1486. Alternatively: 2,3,4,5-Tetrahydrodipicolinate + NADP+ + H2O <=> (2S,4S)-4-Hydroxy-2,3,4,5-tetrahydrodipicolinate + NADPH + H+ (R04199, EC 1.17.1.8). Catalysed by 4-hydroxy-tetrahydrodipicolinate reductase: Thena_1486.
Step 5: 2,3,4,5-Tetrahydrodipicolinate <=> LL-2,6-Diaminoheptanedioate. LL-2,6-Diaminoheptanedioate + 2-Oxoglutarate <=> 2,3,4,5-Tetrahydrodipicolinate + L-Glutamate + H2O (R07613, EC 2.6.1.83). Catalysed by LL-diaminopimelate aminotransferase: Thena_0936.
Step 6: LL-2,6-Diaminoheptanedioate <=> meso-2,6-Diaminoheptanedioate (R02735, EC 5.1.1.7). Catalysed by diaminopimelate epimerase: Thena_1201.
Step 7: meso-2,6-Diaminoheptanedioate <=> L-Lysine. meso-2,6-Diaminoheptanedioate <=> L-Lysine + CO2 (R00451, EC 4.1.1.20). Catalysed by diaminopimelate decarboxylase: Thena_0148.

[Gluconeogenesis, oxaloacetate => fructose-6P (module M00003, complete in this genome)]
Step 1: Oxaloacetate <=> Phosphoenolpyruvate. ATP + Oxaloacetate <=> ADP + Phosphoenolpyruvate + CO2 (R00341, EC 4.1.1.49). Catalysed by phosphoenolpyruvate carboxykinase (ATP): Thena_0476.
Step 2: Phosphoenolpyruvate <=> 2-Phospho-D-glycerate. 2-Phospho-D-glycerate <=> Phosphoenolpyruvate + H2O (R00658, EC 4.2.1.11). Catalysed by enolase 1/2/3: Thena_1275.
Step 3: 2-Phospho-D-glycerate <=> 3-Phospho-D-glycerate (R01518, EC 5.4.2.12). Catalysed by 2,3-bisphosphoglycerate-independent phosphoglycerate mutase: Thena_1630; 2,3-bisphosphoglycerate-independent phosphoglycerate mutase: Thena_0227.
Step 4: 3-Phospho-D-glycerate <=> 3-Phospho-D-glyceroyl phosphate. Reaction R01512 (Thena_0428, Thena_1628), as in step 2 of module M00165.
Step 5: 3-Phospho-D-glyceroyl phosphate <=> D-Glyceraldehyde 3-phosphate. Reaction R01061 (Thena_0427, Thena_1627), as in step 3 of module M00165.
Step 6: D-Glyceraldehyde 3-phosphate <=> Glycerone phosphate. Reaction R01015 (Thena_1629), as in step 4 of module M00165.
Step 7: Glycerone phosphate + D-Glyceraldehyde 3-phosphate <=> D-Fructose 1,6-bisphosphate. Reaction R01068 (Thena_0472, Thena_1182), as in step 5 of module M00165.
Step 8: D-Fructose 1,6-bisphosphate <=> D-Fructose 6-phosphate. Reaction R00762 (Thena_0472, Thena_0429, Thena_1181), as in step 6 of module M00165.

[PreQ1 biosynthesis, GTP => 7-Aminomethyl-7-deazaguanine (module M00988, complete in this genome)]
Step 1: GTP <=> Formamidopyrimidine nucleoside triphosphate. GTP + H2O <=> Formamidopyrimidine nucleoside triphosphate (R00428, EC 3.5.4.16). Catalysed by GTP cyclohydrolase IA: Thena_1769.
Step 2: Formamidopyrimidine nucleoside triphosphate <=> 2,5-Diaminopyrimidine nucleoside triphosphate. Formamidopyrimidine nucleoside triphosphate + H2O <=> 2,5-Diaminopyrimidine nucleoside triphosphate + Formate (R05046, EC 3.5.4.16). Catalysed by GTP cyclohydrolase IA: Thena_1769.
Step 3: 2,5-Diaminopyrimidine nucleoside triphosphate <=> 2,5-Diamino-6-(5'-triphosphoryl-3',4'-trihydroxy-2'-oxopentyl)-amino-4-oxopyrimidine (R05048, EC 3.5.4.16). Catalysed by GTP cyclohydrolase IA: Thena_1769.
Step 4: 2,5-Diamino-6-(5'-triphosphoryl-3',4'-trihydroxy-2'-oxopentyl)-amino-4-oxopyrimidine <=> 7,8-Dihydroneopterin 3'-triphosphate. 7,8-Dihydroneopterin 3'-triphosphate + H2O <=> 2,5-Diamino-6-(5'-triphosphoryl-3',4'-trihydroxy-2'-oxopentyl)-amino-4-oxopyrimidine (R04639, EC 3.5.4.16). Catalysed by GTP cyclohydrolase IA: Thena_1769.
Step 5: 7,8-Dihydroneopterin 3'-triphosphate <=> 6-Carboxy-5,6,7,8-tetrahydropterin. 7,8-Dihydroneopterin 3'-triphosphate + H2O <=> 6-Carboxy-5,6,7,8-tetrahydropterin + Acetaldehyde + Triphosphate (R09959, EC 4.1.2.50). Catalysed by 6-pyruvoyltetrahydropterin/6-carboxytetrahydropterin synthase: Thena_0977, Thena_1469.
Step 6: 6-Carboxy-5,6,7,8-tetrahydropterin <=> 7-Carboxy-7-carbaguanine. 6-Carboxy-5,6,7,8-tetrahydropterin <=> 7-Carboxy-7-carbaguanine + Ammonia (R10002, EC 4.3.99.3). Catalysed by 7-carboxy-7-deazaguanine synthase: Thena_1468.
Step 7: 7-Carboxy-7-carbaguanine <=> 7-Cyano-7-carbaguanine. 2 ATP + Ammonia + 7-Carboxy-7-carbaguanine <=> 2 AMP + 2 Diphosphate + 7-Cyano-7-carbaguanine (R09978, EC 6.3.4.20). Catalysed by 7-cyano-7-deazaguanine synthase: Thena_1568.
Step 8: 7-Cyano-7-carbaguanine <=> 7-Aminomethyl-7-carbaguanine. 7-Aminomethyl-7-carbaguanine + 2 NADP+ <=> 7-Cyano-7-carbaguanine + 2 NADPH + 2 H+ (R07605, EC 1.7.1.13). Catalysed by 7-cyano-7-deazaguanine reductase: Thena_1759.

[UDP-MurNAc biosynthesis, Fru-6P => UDP-MurNAc (module M00995, complete in this genome)]
Step 1: D-Fructose 6-phosphate <=> D-Glucosamine 6-phosphate. L-Glutamine + D-Fructose 6-phosphate <=> L-Glutamate + D-Glucosamine 6-phosphate (R00768, EC 2.6.1.16). Catalysed by glutamine---fructose-6-phosphate transaminase (isomerizing): Thena_0791.
Step 2: D-Glucosamine 6-phosphate <=> alpha-D-Glucosamine 1-phosphate. alpha-D-Glucosamine 1-phosphate <=> D-Glucosamine 6-phosphate (R02060, EC 5.4.2.10). Catalysed by phosphoglucosamine mutase: Thena_0150.
Step 3: alpha-D-Glucosamine 1-phosphate <=> N-Acetyl-alpha-D-glucosamine 1-phosphate. Acetyl-CoA + alpha-D-Glucosamine 1-phosphate <=> CoA + N-Acetyl-alpha-D-glucosamine 1-phosphate (R05332, EC 2.3.1.157). Catalysed by bifunctional UDP-N-acetylglucosamine pyrophosphorylase / glucosamine-1-phosphate N-acetyltransferase: Thena_0243.
Step 4: N-Acetyl-alpha-D-glucosamine 1-phosphate <=> UDP-N-acetyl-alpha-D-glucosamine. UTP + N-Acetyl-alpha-D-glucosamine 1-phosphate <=> Diphosphate + UDP-N-acetyl-alpha-D-glucosamine (R00416, EC 2.7.7.23). Catalysed by bifunctional UDP-N-acetylglucosamine pyrophosphorylase / glucosamine-1-phosphate N-acetyltransferase: Thena_0243.
Step 5: UDP-N-acetyl-alpha-D-glucosamine <=> UDP-N-acetyl-3-(1-carboxyvinyl)-D-glucosamine. Phosphoenolpyruvate + UDP-N-acetyl-alpha-D-glucosamine <=> UDP-N-acetyl-3-(1-carboxyvinyl)-D-glucosamine + Orthophosphate (R00660, EC 2.5.1.7). Catalysed by UDP-N-acetylglucosamine 1-carboxyvinyltransferase: Thena_0600.
Step 6: UDP-N-acetyl-3-(1-carboxyvinyl)-D-glucosamine <=> UDP-N-acetylmuramate. UDP-N-acetylmuramate + NAD+ <=> UDP-N-acetyl-3-(1-carboxyvinyl)-D-glucosamine + NADH + H+ (R03191, EC 1.3.1.98). Catalysed by UDP-N-acetylmuramate dehydrogenase: Thena_0667. Alternatively: UDP-N-acetylmuramate + NADP+ <=> UDP-N-acetyl-3-(1-carboxyvinyl)-D-glucosamine + NADPH + H+ (R03192, EC 1.3.1.98). Catalysed by UDP-N-acetylmuramate dehydrogenase: Thena_0667.

[Tryptophan biosynthesis, chorismate => tryptophan (module M00023, complete in this genome)]
Step 1: Chorismate <=> Anthranilate. Chorismate + Ammonia <=> Anthranilate + Pyruvate + H2O (R00985, EC 4.1.3.27). Catalysed by anthranilate synthase component I: Thena_1838; anthranilate synthase component II: Thena_1839. Alternatively: Chorismate + L-Glutamine <=> Anthranilate + Pyruvate + L-Glutamate (R00986, EC 4.1.3.27). Catalysed by anthranilate synthase component I: Thena_1838; anthranilate synthase component II: Thena_1839.
Step 2: Anthranilate <=> N-(5-Phospho-D-ribosyl)anthranilate. N-(5-Phospho-D-ribosyl)anthranilate + Diphosphate <=> Anthranilate + 5-Phospho-alpha-D-ribose 1-diphosphate (R01073, EC 2.4.2.18). Catalysed by anthranilate phosphoribosyltransferase: Thena_1840.
Step 3: N-(5-Phospho-D-ribosyl)anthranilate <=> 1-(2-Carboxyphenylamino)-1-deoxy-D-ribulose 5-phosphate (R03509, EC 5.3.1.24). Catalysed by phosphoribosylanthranilate isomerase: Thena_1842.
Step 4: 1-(2-Carboxyphenylamino)-1-deoxy-D-ribulose 5-phosphate <=> Indoleglycerol phosphate. 1-(2-Carboxyphenylamino)-1-deoxy-D-ribulose 5-phosphate <=> Indoleglycerol phosphate + CO2 + H2O (R03508, EC 4.1.1.48). Catalysed by indole-3-glycerol phosphate synthase: Thena_1841.
Step 5: Indoleglycerol phosphate <=> L-Tryptophan. L-Serine + Indoleglycerol phosphate <=> L-Tryptophan + D-Glyceraldehyde 3-phosphate + H2O (R02722, EC 4.2.1.20). Catalysed by tryptophan synthase alpha chain: Thena_1844; tryptophan synthase beta chain: Thena_1843.

[Threonine biosynthesis, aspartate => homoserine => threonine (module M00018, complete in this genome)]
Step 1: L-Aspartate <=> 4-Phospho-L-aspartate. Reaction R00480 (Thena_0229), as in step 1 of module M00527.
Step 2: 4-Phospho-L-aspartate <=> L-Aspartate 4-semialdehyde. Reaction R02291 (Thena_0646), as in step 2 of module M00527.
Step 3: L-Aspartate 4-semialdehyde <=> L-Homoserine. L-Homoserine + NAD+ <=> L-Aspartate 4-semialdehyde + NADH + H+ (R01773, EC 1.1.1.3). Catalysed by homoserine dehydrogenase: Thena_0999. Alternatively: L-Homoserine + NADP+ <=> L-Aspartate 4-semialdehyde + NADPH + H+ (R01775, EC 1.1.1.3). Catalysed by homoserine dehydrogenase: Thena_0999.
Step 4: L-Homoserine <=> O-Phospho-L-homoserine. ATP + L-Homoserine <=> ADP + O-Phospho-L-homoserine (R01771, EC 2.7.1.39). Catalysed by homoserine kinase: Thena_0228.
Step 5: O-Phospho-L-homoserine <=> L-Threonine. O-Phospho-L-homoserine + H2O <=> L-Threonine + Orthophosphate (R01466, EC 4.2.3.1). Catalysed by threonine synthase: Thena_0907.

[Ornithine biosynthesis, glutamate => ornithine (module M00028, complete in this genome)]
Step 1: L-Glutamate <=> N-Acetyl-L-glutamate. Acetyl-CoA + L-Glutamate <=> CoA + N-Acetyl-L-glutamate (R00259, EC 2.3.1.1). Catalysed by amino-acid N-acetyltransferase: Thena_0279; glutamate N-acetyltransferase / amino-acid N-acetyltransferase: Thena_1196.
Step 2: N-Acetyl-L-glutamate <=> N-Acetyl-L-glutamate 5-phosphate. ATP + N-Acetyl-L-glutamate <=> ADP + N-Acetyl-L-glutamate 5-phosphate (R02649, EC 2.7.2.8). Catalysed by acetylglutamate kinase: Thena_1197.
Step 3: N-Acetyl-L-glutamate 5-phosphate <=> N-Acetyl-L-glutamate 5-semialdehyde. N-Acetyl-L-glutamate 5-semialdehyde + Orthophosphate + NADP+ <=> N-Acetyl-L-glutamate 5-phosphate + NADPH + H+ (R03443, EC 1.2.1.38). Catalysed by N-acetyl-gamma-glutamyl-phosphate reductase: Thena_1195.
Step 4: N-Acetyl-L-glutamate 5-semialdehyde <=> N-Acetylornithine. N-Acetylornithine + 2-Oxoglutarate <=> N-Acetyl-L-glutamate 5-semialdehyde + L-Glutamate (R02283, EC 2.6.1.11). Catalysed by acetylornithine/N-succinyldiaminopimelate aminotransferase: Thena_1083.
Step 5: N-Acetylornithine <=> L-Ornithine. N-Acetylornithine + L-Glutamate <=> L-Ornithine + N-Acetyl-L-glutamate (R02282, EC 2.3.1.35). Catalysed by glutamate N-acetyltransferase / amino-acid N-acetyltransferase: Thena_1196.

[Guanine ribonucleotide biosynthesis, IMP => GDP,GTP (module M00050, complete in this genome)]
Step 1: IMP <=> Xanthosine 5'-phosphate. IMP + NAD+ + H2O <=> Xanthosine 5'-phosphate + NADH + H+ (R01130, EC 1.1.1.205). Catalysed by IMP dehydrogenase: Thena_1292.
Step 2: Xanthosine 5'-phosphate <=> GMP. ATP + Xanthosine 5'-phosphate + Ammonia <=> AMP + Diphosphate + GMP (R01230, EC 6.3.5.2). Catalysed by GMP synthase (glutamine-hydrolysing): Thena_1291. Alternatively: ATP + Xanthosine 5'-phosphate + L-Glutamine + H2O <=> AMP + Diphosphate + GMP + L-Glutamate (R01231, EC 6.3.5.2). Catalysed by GMP synthase (glutamine-hydrolysing): Thena_1291.
Step 3: GMP <=> GDP. ATP + GMP <=> ADP + GDP (R00332, EC 2.7.4.8). Catalysed by guanylate kinase: Thena_0786.
Step 4: GDP <=> GTP. ATP + GDP <=> ADP + GTP (R00330, EC 2.7.4.6). Catalysed by nucleoside-diphosphate kinase: Thena_1833.

[Pyrimidine ribonucleotide biosynthesis, UMP => UDP/UTP,CDP/CTP (module M00052, complete in this genome)]
Step 1: UMP <=> UDP. ATP + UMP <=> ADP + UDP (R00158, EC 2.7.4.22). Catalysed by uridylate kinase: Thena_1343.
Step 2: UDP <=> UTP. ATP + UDP <=> ADP + UTP (R00156, EC 2.7.4.6). Catalysed by nucleoside-diphosphate kinase: Thena_1833.
Step 3: UTP <=> CTP. ATP + UTP + Ammonia <=> ADP + Orthophosphate + CTP (R00571, EC 6.3.4.2). Catalysed by CTP synthase: Thena_1499. Alternatively: ATP + UTP + L-Glutamine + H2O <=> ADP + Orthophosphate + CTP + L-Glutamate (R00573, EC 6.3.4.2). Catalysed by CTP synthase: Thena_1499.
Step 4: CTP <=> CDP. ATP + CDP <=> ADP + CTP (R00570, EC 2.7.4.6). Catalysed by nucleoside-diphosphate kinase: Thena_1833.

[NAD biosynthesis, aspartate => quinolinate => NAD (module M00115, complete in this genome)]
Step 1: L-Aspartate <=> Iminoaspartate. L-Aspartate + Oxygen <=> Iminoaspartate + Hydrogen peroxide (R00481, EC 1.4.3.16). Catalysed by L-aspartate oxidase: Thena_1711.
Step 2: Iminoaspartate <=> Quinolinate. Quinolinate + 2 H2O + Orthophosphate <=> Iminoaspartate + Glycerone phosphate (R04292, EC 2.5.1.72). Catalysed by quinolinate synthase: Thena_1710.
Step 3: Quinolinate <=> Nicotinate D-ribonucleotide. Nicotinate D-ribonucleotide + Diphosphate + CO2 <=> Quinolinate + 5-Phospho-alpha-D-ribose 1-diphosphate (R03348, EC 2.4.2.19). Catalysed by nicotinate-nucleotide pyrophosphorylase (carboxylating): Thena_1712.
Step 4: Nicotinate D-ribonucleotide <=> Deamino-NAD+. ATP + Nicotinate D-ribonucleotide <=> Diphosphate + Deamino-NAD+ (R03005, EC 2.7.7.18). Catalysed by nicotinate-nucleotide adenylyltransferase: Thena_1358.
Step 5: Deamino-NAD+ <=> NAD+. ATP + Deamino-NAD+ + L-Glutamine + H2O <=> AMP + Diphosphate + NAD+ + L-Glutamate (R00257, EC 6.3.5.1). Catalysed by NAD+ synthase (glutamine-hydrolysing): Thena_1000.

[Pantothenate biosynthesis, valine/L-aspartate => pantothenate (module M00119, complete in this genome)]
Step 1: L-Valine <=> 3-Methyl-2-oxobutanoic acid. Reaction R01214 (Thena_1020), as in step 5 of module M00019.
Step 2: 3-Methyl-2-oxobutanoic acid <=> 2-Dehydropantoate. 5,10-Methylenetetrahydrofolate + 3-Methyl-2-oxobutanoic acid + H2O <=> Tetrahydrofolate + 2-Dehydropantoate (R01226, EC 2.1.2.11). Catalysed by 3-methyl-2-oxobutanoate hydroxymethyltransferase: Thena_1283.
Step 3: 2-Dehydropantoate <=> (R)-Pantoate. (R)-Pantoate + NADP+ <=> 2-Dehydropantoate + NADPH + H+ (R02472, EC 1.1.1.169). Catalysed by 2-dehydropantoate 2-reductase: Thena_1132.
Step 4: New starting compound: L-Aspartate <=> beta-Alanine. L-Aspartate <=> beta-Alanine + CO2 (R00489, EC 4.1.1.11). Catalysed by aspartate 1-decarboxylase: Thena_0443.
Step 5: (R)-Pantoate + beta-Alanine <=> Pantothenate. ATP + (R)-Pantoate + beta-Alanine <=> AMP + Diphosphate + Pantothenate (R02473, EC 6.3.2.1). Catalysed by pantoate--beta-alanine ligase: Thena_0292.

[Coenzyme A biosynthesis, pantothenate => CoA (module M00120, complete in this genome)]
Step 1: Pantothenate <=> D-4'-Phosphopantothenate. ATP + Pantothenate <=> ADP + D-4'-Phosphopantothenate (R03018, EC 2.7.1.33). Catalysed by type III pantothenate kinase: Thena_0259.
Step 2: D-4'-Phosphopantothenate <=> (R)-4'-Phosphopantothenoyl-L-cysteine. CTP + D-4'-Phosphopantothenate + L-Cysteine <=> CMP + Diphosphate + (R)-4'-Phosphopantothenoyl-L-cysteine (R04231, EC 6.3.2.5). Catalysed by phosphopantothenoylcysteine decarboxylase / phosphopantothenate---cysteine ligase: Thena_0788.
Step 3: (R)-4'-Phosphopantothenoyl-L-cysteine <=> Pantetheine 4'-phosphate. (R)-4'-Phosphopantothenoyl-L-cysteine <=> Pantetheine 4'-phosphate + CO2 (R03269, EC 4.1.1.36). Catalysed by phosphopantothenoylcysteine decarboxylase / phosphopantothenate---cysteine ligase: Thena_0788.
Step 4: Pantetheine 4'-phosphate <=> Dephospho-CoA. ATP + Pantetheine 4'-phosphate <=> Diphosphate + Dephospho-CoA (R03035, EC 2.7.7.3). Catalysed by pantetheine-phosphate adenylyltransferase: Thena_1546.
Step 5: Dephospho-CoA <=> CoA. ATP + Dephospho-CoA <=> ADP + CoA (R00130, EC 2.7.1.24). Catalysed by dephospho-CoA kinase: Thena_1284.

[Biotin biosynthesis, pimeloyl-ACP/CoA => biotin (module M00123, complete in this genome)]
Step 1: Pimeloyl-[acyl-carrier protein] <=> 8-Amino-7-oxononanoate. Pimeloyl-[acyl-carrier protein] + L-Alanine <=> 8-Amino-7-oxononanoate + Acyl-carrier protein + CO2 (R10124, EC 2.3.1.47). Catalysed by 8-amino-7-oxononanoate synthase: Thena_1832.
Step 2: New starting compound: Pimeloyl-CoA <=> 8-Amino-7-oxononanoate. Pimeloyl-CoA + L-Alanine <=> 8-Amino-7-oxononanoate + CoA + CO2 (R03210, EC 2.3.1.47). Catalysed by 8-amino-7-oxononanoate synthase: Thena_1832.
Step 3: 8-Amino-7-oxononanoate <=> 7,8-Diaminononanoate. S-Adenosyl-L-methionine + 8-Amino-7-oxononanoate <=> S-Adenosyl-4-methylthio-2-oxobutanoate + 7,8-Diaminononanoate (R03231, EC 2.6.1.62). Catalysed by adenosylmethionine---8-amino-7-oxononanoate aminotransferase: Thena_1825.
Step 4: 7,8-Diaminononanoate <=> Dethiobiotin. ATP + 7,8-Diaminononanoate + CO2 <=> ADP + Orthophosphate + Dethiobiotin (R03182, EC 6.3.3.3). Catalysed by dethiobiotin synthetase: Thena_1826.
Step 5: Dethiobiotin <=> Biotin. Dethiobiotin + Sulfur donor + 2 S-Adenosyl-L-methionine + 2 e- + 2 H+ <=> Biotin + 2 L-Methionine + 2 5'-Deoxyadenosine (R01078, EC 2.8.1.6). Catalysed by biotin synthase: Thena_1513, Thena_1717.

[Adenine ribonucleotide biosynthesis, IMP => ADP,ATP (module M00049, complete in this genome)]
Step 1: IMP <=> N6-(1,2-Dicarboxyethyl)-AMP. GTP + IMP + L-Aspartate <=> GDP + Orthophosphate + N6-(1,2-Dicarboxyethyl)-AMP (R01135, EC 6.3.4.4). Catalysed by adenylosuccinate synthase: Thena_0904.
Step 2: N6-(1,2-Dicarboxyethyl)-AMP <=> AMP. N6-(1,2-Dicarboxyethyl)-AMP <=> Fumarate + AMP (R01083, EC 4.3.2.2). Catalysed by adenylosuccinate lyase: Thena_0121.
Step 3: AMP <=> ADP. ATP + AMP <=> 2 ADP (R00127, EC 2.7.4.3). Catalysed by adenylate kinase: Thena_1602.
Step 4: ADP <=> ATP. ATP + NDP <=> ADP + Nucleoside triphosphate (R00331, EC 2.7.4.6). Catalysed by nucleoside-diphosphate kinase: Thena_1833.
